Metabolic pathways - Thiorhodovibrio winogradskyi (part 6 of 7)
KEGG pathway twg01100
Organism: Thiorhodovibrio winogradskyi (Prokaryotes > Bacteria > other Gammaproteobacteria > Thiorhodovibrio)
Genes are placed on KEGG's reference pathway by orthology. The organism may not use every step.

Further reactions:
  3-Sulfino-L-alanine <=> Hypotaurine. 3-Sulfino-L-alanine <=> Hypotaurine + CO2 (R02466, EC 4.1.1.15). Catalysed by glutamate decarboxylase: gadA.
  Taurine <=> L-Cysteate. L-Cysteate <=> Taurine + CO2 (R01682, EC 4.1.1.15). Catalysed by glutamate decarboxylase: gadA.
  Mercaptopyruvate <=> L-Cysteine. L-Cysteine + 2-Oxoglutarate <=> Mercaptopyruvate + Glutamate (R00896, EC 2.6.1.1). Catalysed by aspartate aminotransferase: Thiowin_02635.
  Phosphoenolpyruvate <=> Pyruvate. Nucleoside triphosphate + Pyruvate <=> NDP + Phosphoenolpyruvate (R02320, EC 2.7.1.40). Catalysed by pyruvate kinase: pyk, pykA.
  Oxaloacetate <=> L-Aspartate. L-Aspartate + H2O + Oxygen <=> Oxaloacetate + Ammonia + Hydrogen peroxide (R00357, EC 1.4.3.16). Catalysed by L-aspartate oxidase: nadB.
  Oxaloacetate <=> Pyruvate. Oxaloacetate + 2 Sodium cation <=> Pyruvate + CO2 + 2 Sodium cation (R12212, EC 7.2.4.2). Catalysed by oxaloacetate decarboxylase (Na+ extruding) subunit alpha: Thiowin_00406; oxaloacetate decarboxylase (Na+ extruding) subunit gamma: Thiowin_00405; carboxybiotin decarboxylase: gcdB (Thiowin_00407).
  Glycine <=> N,N-Dimethylglycine. 2 S-Adenosyl-L-methionine + Glycine <=> 2 S-Adenosyl-L-homocysteine + N,N-Dimethylglycine (R10060, EC 2.1.1.156). Catalysed by glycine/sarcosine N-methyltransferase: Thiowin_05092.
  Glyoxylate <=> Glycolate. Glycolate + NAD+ <=> Glyoxylate + NADH + H+ (R00717, EC 1.1.1.29). Catalysed by glycerate dehydrogenase: hprA_3.
  2-Oxoglutarate <=> Succinyl-CoA. 2-Oxoglutarate + CoA + NAD+ <=> Succinyl-CoA + CO2 + NADH + H+ (R08549, EC 1.2.1.105). Catalysed by 2-oxoglutarate dehydrogenase E1 component: sucA; dihydrolipoyl dehydrogenase: lpdA, merA; 2-oxoglutarate dehydrogenase E2 component (dihydrolipoamide succinyltransferase): sucB.
  D-Glutamate <=> D-Glutamine. D-Glutamine + H2O <=> D-Glutamate + Ammonia (R01579, EC 3.5.1.2). Catalysed by glutaminase: glsA1.
  5'-Methylthioadenosine <=> 5'-S-Methyl-5'-thioinosine. 5'-Methylthioadenosine + H2O <=> 5'-S-Methyl-5'-thioinosine + Ammonia (R09660, EC 3.5.4.31). Catalysed by 5-methylthioadenosine/S-adenosylhomocysteine deaminase: mtaD (Thiowin_03143).
  5'-S-Methyl-5'-thioinosine <=> S-Methyl-5-thio-D-ribose 1-phosphate. 5'-S-Methyl-5'-thioinosine + Orthophosphate <=> Hypoxanthine + S-Methyl-5-thio-D-ribose 1-phosphate (R09668, EC 2.4.2.44). Catalysed by 5'-methylthioinosine phosphorylase: Thiowin_01193.
  (S)-Methylmalonate semialdehyde <=> L-3-Aminoisobutanoate. L-3-Aminoisobutanoate + 2-Oxoglutarate <=> (S)-Methylmalonate semialdehyde + L-Glutamate (R04188, EC 2.6.1.22). Catalysed by 4-aminobutyrate aminotransferase / (S)-3-amino-2-methylpropionate transaminase / 5-aminovalerate transaminase: gabT.
  (9Z,12Z,15Z)-Octadecatrienoic acid <=> Phosphatidylcholine. Phosphatidylcholine + H2O <=> 1-Acyl-sn-glycero-3-phosphocholine + (9Z,12Z,15Z)-Octadecatrienoic acid (R07859, EC 3.1.1.4). Catalysed by phospholipase A1/A2: pldA (Thiowin_03491).
  Phosphatidylcholine <=> Phosphatidate. Phosphatidylcholine + H2O <=> Phosphatidate + Choline (R01310, EC 3.1.4.4). Catalysed by phospholipase D1/2: clsA_2 (Thiowin_01080).
  (9Z,12Z,15Z)-Octadecatrienoic acid <=> Phosphatidylcholine. Phosphatidylcholine + H2O <=> 2-Acyl-sn-glycero-3-phosphocholine + (9Z,12Z,15Z)-Octadecatrienoic acid (R07860, EC 3.1.1.32). Catalysed by phospholipase A1/A2: pldA.
  Phenylpyruvate <=> 2-Hydroxy-3-phenylpropenoate (R01378, EC 5.3.2.1). Catalysed by phenylpyruvate tautomerase: Thiowin_00351.
  D-Phenylalanine <=> Phenylpyruvate. D-Phenylalanine + 2-Oxoglutarate <=> Phenylpyruvate + D-Glutamate (R01582, EC 2.6.1.21). Catalysed by D-alanine transaminase: dat.
  L-Phenylalanine <=> 2-Phenylacetamide. L-Phenylalanine + Oxygen <=> 2-Phenylacetamide + CO2 (R00698, EC 1.11.1.21). Catalysed by catalase-peroxidase: katG (Thiowin_01079).
  3-(4-Hydroxyphenyl)pyruvate <=> 2-Hydroxy-3-(4-hydroxyphenyl)propenoate (R03342, EC 5.3.2.1). Catalysed by phenylpyruvate tautomerase: Thiowin_00351.
  Mandelonitrile <=> Prunasin. Prunasin + H2O <=> Mandelonitrile + D-Glucose (R02558, EC 3.2.1.21). Catalysed by beta-glucosidase: bglA_1 (Thiowin_01003).
  Prunasin <=> Amygdalin. Prunasin + D-Glucose <=> Amygdalin + H2O (R02985, EC 3.2.1.21). Catalysed by beta-glucosidase: bglA_1.
  Quercetin <=> Isoquercitrin. Isoquercitrin + H2O <=> Quercetin + beta-D-Glucose (R13065, EC 3.2.1.21). Catalysed by beta-glucosidase: bglA_1.
  4-Coumaryl alcohol <=> p-Hydroxyphenyl lignin (R04007, EC 1.11.1.21). Catalysed by catalase-peroxidase: katG.
  Coniferyl alcohol <=> Guaiacyl lignin (R02596, EC 1.11.1.21). Catalysed by catalase-peroxidase: katG.
  Sinapyl alcohol <=> Syringyl lignin (R03919, EC 1.11.1.21). Catalysed by catalase-peroxidase: katG.
  Itaconate <=> Itaconyl-CoA. ATP + Itaconate + CoA <=> ADP + Orthophosphate + Itaconyl-CoA (R02404, EC 6.2.1.5). Catalysed by succinyl-CoA synthetase alpha subunit: sucD; succinyl-CoA synthetase beta subunit: sucC.
  D-Fructose 6-phosphate <=> D-Fructose 1,6-bisphosphate. Diphosphate + D-Fructose 6-phosphate <=> Orthophosphate + D-Fructose 1,6-bisphosphate (R00764, EC 2.7.1.90). Catalysed by ATP-dependent phosphofructokinase / diphosphate-dependent phosphofructokinase: pfp.
  D-Ribulose 5-phosphate <=> D-Ribulose. ATP + D-Ribulose <=> ADP + D-Ribulose 5-phosphate (R01526, EC 2.7.1.47). Catalysed by D-ribulokinase: xylB (Thiowin_04435).
  GTP <=> GMP. GTP + H2O <=> GMP + Diphosphate (R00426, EC 3.6.1.9). Catalysed by nucleoside triphosphate diphosphatase: mazG.
  GTP <=> Guanosine 3'-diphosphate 5'-triphosphate. ATP + GTP <=> AMP + Guanosine 3'-diphosphate 5'-triphosphate (R00429, EC 2.7.6.5). Catalysed by GTP pyrophosphokinase: relA (Thiowin_04957); GTP diphosphokinase / guanosine-3',5'-bis(diphosphate) 3'-diphosphatase: spoT (Thiowin_01151).
  Guanosine 3'-diphosphate 5'-triphosphate <=> Guanosine 3',5'-bis(diphosphate). Guanosine 3'-diphosphate 5'-triphosphate + H2O <=> Guanosine 3',5'-bis(diphosphate) + Orthophosphate (R03409, EC 3.6.1.11, 3.6.1.40). Catalysed by exopolyphosphatase / guanosine-5'-triphosphate,3'-diphosphate pyrophosphatase: ppx (Thiowin_00928).
  Guanosine 3',5'-bis(diphosphate) <=> GDP. Guanosine 3',5'-bis(diphosphate) + H2O <=> GDP + Diphosphate (R00336, EC 3.1.7.2). Catalysed by GTP diphosphokinase / guanosine-3',5'-bis(diphosphate) 3'-diphosphatase: spoT.
  GDP <=> GTP. GTP + Pyruvate <=> GDP + Phosphoenolpyruvate (R00430, EC 2.7.1.40). Catalysed by pyruvate kinase: pyk, pykA.
  Guanine <=> GMP. GMP + Diphosphate <=> Guanine + 5-Phospho-alpha-D-ribose 1-diphosphate (R01229, EC 2.4.2.8). Catalysed by hypoxanthine phosphoribosyltransferase: hpt (Thiowin_01190).
  Xanthine <=> Xanthosine 5'-phosphate. Xanthosine 5'-phosphate + Diphosphate <=> Xanthine + 5-Phospho-alpha-D-ribose 1-diphosphate (R02142, EC 2.4.2.8). Catalysed by hypoxanthine phosphoribosyltransferase: hpt.
  Xanthosine 5'-phosphate <=> Xanthosine. Xanthosine 5'-phosphate + H2O <=> Xanthosine + Orthophosphate (R02719, EC 3.1.3.5). Catalysed by 5'-nucleotidase: Thiowin_00604; 5'/3'-nucleotidase: surE.
  dGTP <=> dGMP. dGTP + H2O <=> dGMP + Diphosphate (R01855, EC 3.6.1.-). Catalysed by XTP/dITP diphosphohydrolase: rdgB (Thiowin_01157).
  Deoxyguanosine <=> dGMP. dGMP + H2O <=> Deoxyguanosine + Orthophosphate (R01968, EC 3.1.3.5). Catalysed by 5'-nucleotidase: Thiowin_00604; 5'/3'-nucleotidase: surE.
  GTP <=> dGTP. GTP + Formate <=> dGTP + CO2 + H2O (R11633, EC 1.1.98.6). Catalysed by ribonucleoside-triphosphate reductase (formate): nrdD (Thiowin_04945).
  Dihydrofolate <=> Folate. Dihydrofolate + NAD+ <=> Folate + NADH + H+ (R02235, EC 1.5.1.3). Catalysed by dihydrofolate reductase: dhfrIII.
  Folate <=> Tetrahydrofolate. Tetrahydrofolate + 2 NAD+ <=> Folate + 2 NADH + 2 H+ (R00937, EC 1.5.1.3). Catalysed by dihydrofolate reductase: dhfrIII.
  Tetrahydrofolate <=> 10-Formyltetrahydrofolate. 10-Formyltetrahydrofolate + H2O <=> Formate + Tetrahydrofolate (R00944, EC 3.5.1.10). Catalysed by formyltetrahydrofolate deformylase: purU (Thiowin_02995).
  Folinic acid <=> 5,10-Methenyltetrahydrofolate. ATP + Folinic acid + H+ <=> ADP + Orthophosphate + 5,10-Methenyltetrahydrofolate (R02301, EC 6.3.3.2). Catalysed by 5-formyltetrahydrofolate cyclo-ligase: Thiowin_02812.
  Tetrahydrofolate <=> 10-Formyltetrahydrofolate. L-Methionyl-tRNA + 10-Formyltetrahydrofolate <=> Tetrahydrofolate + N-Formylmethionyl-tRNA (R03940, EC 2.1.2.9). Catalysed by methionyl-tRNA formyltransferase: fmt (Thiowin_01829).
  Tetrahydrofolate <=> 5,10-Methenyltetrahydrofolate. 5'-Phosphoribosylglycinamide + 5,10-Methenyltetrahydrofolate + H2O <=> 5'-Phosphoribosyl-N-formylglycinamide + Tetrahydrofolate (R04326, EC 2.1.2.2). Catalysed by phosphoribosylglycinamide formyltransferase 1: purN_1, purN_2.
  Folate <=> Tetrahydrofolate. Tetrahydrofolate + 2 NADP+ <=> Folate + 2 NADPH + 2 H+ (R00940, EC 1.5.1.3). Catalysed by dihydrofolate reductase: dhfrIII.
  Dihydrofolate <=> Folate. Dihydrofolate + NADP+ <=> Folate + NADPH + H+ (R02236, EC 1.5.1.3). Catalysed by dihydrofolate reductase: dhfrIII.
  L-Methionine <=> Methanethiol. O-Acetyl-L-homoserine + Methanethiol <=> L-Methionine + Acetate (R00651, EC 2.5.1.49). Catalysed by O-acetylhomoserine (thiol)-lyase: mdeA_2 (Thiowin_03091).
  Thiosulfate <=> Sulfite. Thiosulfate + Cyanide ion <=> Sulfite + Thiocyanate (R01931, EC 2.8.1.1). Catalysed by thiosulfate/3-mercaptopyruvate sulfurtransferase: rhdA.
  P1,P4-Bis(5'-adenosyl)tetraphosphate <=> ADP. P1,P4-Bis(5'-adenosyl)tetraphosphate + H2O <=> 2 ADP (R00125, EC 3.6.1.41). Catalysed by bis(5'-nucleosyl)-tetraphosphatase (symmetrical): apaH (Thiowin_03794).
  Adenosine <=> Adenine. Adenosine + Orthophosphate <=> Adenine + alpha-D-Ribose 1-phosphate (R01561, EC 2.4.2.1). Catalysed by purine-nucleoside/S-methyl-5'-thioadenosine phosphorylase / adenosine deaminase: yfiH.
  ATP <=> AMP. ATP + H2O <=> AMP + Diphosphate (R00087, EC 3.6.1.9). Catalysed by nucleoside triphosphate diphosphatase: mazG.
  dATP <=> dADP. dATP + Pyruvate <=> dADP + Phosphoenolpyruvate (R01138, EC 2.7.1.40). Catalysed by pyruvate kinase: pyk, pykA.
  dADP <=> dAMP. ATP + dAMP <=> ADP + dADP (R01547, EC 2.7.4.3). Catalysed by adenylate kinase: adk.
  dAMP <=> Deoxyadenosine. dAMP + H2O <=> Deoxyadenosine + Orthophosphate (R02088, EC 3.1.3.5). Catalysed by 5'-nucleotidase: Thiowin_00604; 5'/3'-nucleotidase: surE.
  ATP <=> dATP. ATP + Formate <=> dATP + CO2 + H2O (R11634, EC 1.1.98.6). Catalysed by ribonucleoside-triphosphate reductase (formate): nrdD.
  Sulfite <=> Sulfate. Sulfite + Quinone + H2O <=> Sulfate + Hydroquinone (R11487, EC 1.8.5.6). Catalysed by sulfite dehydrogenase (quinone) subunit SoeA: soeA (Thiowin_04202); sulfite dehydrogenase (quinone) subunit SoeB: soeB (Thiowin_04201); sulfite dehydrogenase (quinone) subunit SoeC: soeC (Thiowin_04200).
  S-Methyl-5-thio-D-ribulose 1-phosphate <=> S-Methyl-1-thio-D-xylulose 5-phosphate (R12718, EC 5.3.3.23). Catalysed by S-methyl-5-thioribulose 1-phosphate isomerase: mtnW (Thiowin_01572).
  Phytyl diphosphate <=> Geranylgeranyl diphosphate. Geranylgeranyl diphosphate + 3 H+ + 3 NADPH <=> Phytyl diphosphate + 3 NADP+ (R02063, EC 1.3.1.83). Catalysed by geranylgeranyl diphosphate/geranylgeranyl-bacteriochlorophyllide a reductase: bchP (Thiowin_00724).
  IMP <=> Hypoxanthine. IMP + Diphosphate <=> Hypoxanthine + 5-Phospho-alpha-D-ribose 1-diphosphate (R01132, EC 2.4.2.8). Catalysed by hypoxanthine phosphoribosyltransferase: hpt.
  IMP <=> GMP. IMP + Ammonia + NADP+ <=> GMP + NADPH + H+ (R01134, EC 1.7.1.7). Catalysed by GMP reductase: guaC (Thiowin_01886).
  all-trans-Neurosporene <=> Chloroxanthin. all-trans-Neurosporene + H2O <=> Chloroxanthin (R07532, EC 4.2.1.131). Catalysed by carotenoid 1,2-hydratase: crtC.
  Chloroxanthin <=> 3,4-Dihydrospheroidene. Chloroxanthin + S-Adenosyl-L-methionine <=> 3,4-Dihydrospheroidene + S-Adenosyl-L-homocysteine (R07533, EC 2.1.1.210). Catalysed by demethylspheroidene O-methyltransferase: crtF.
  Chloroxanthin <=> Demethylspheroidene (R07534, EC 1.3.99.27). Catalysed by 1-hydroxycarotenoid 3,4-desaturase: crtD.
  Demethylspheroidene <=> Spheroidene. Demethylspheroidene + S-Adenosyl-L-methionine <=> Spheroidene + S-Adenosyl-L-homocysteine (R07535, EC 2.1.1.210). Catalysed by demethylspheroidene O-methyltransferase: crtF.
  Spheroidene <=> Hydroxyspheroidene. Spheroidene + H2O <=> Hydroxyspheroidene (R07536, EC 4.2.1.131). Catalysed by carotenoid 1,2-hydratase: crtC.
  Spheroidenone <=> Hydroxyspheroidenone. Spheroidenone + H2O <=> Hydroxyspheroidenone (R07539, EC 4.2.1.131). Catalysed by carotenoid 1,2-hydratase: crtC.
  Dimethylallyl diphosphate <=> tRNA containing 6-isopentenyladenosine. Dimethylallyl diphosphate + tRNA adenine <=> Diphosphate + tRNA containing 6-isopentenyladenosine (R01122, EC 2.5.1.75). Catalysed by tRNA dimethylallyltransferase: miaA (Thiowin_00397).
  2-Oxobutanoate <=> Propanoyl-CoA. 2 Oxidized ferredoxin + 2-Oxobutanoate + CoA <=> 2 Reduced ferredoxin + Propanoyl-CoA + CO2 + 2 H+ (R01199, EC 1.2.7.1). Catalysed by pyruvate ferredoxin oxidoreductase beta subunit: porB_2.
  D-Fructose <=> D-Fructose 6-phosphate. ATP + D-Fructose <=> ADP + D-Fructose 6-phosphate (R00760, EC 2.7.1.4). Catalysed by fructokinase: kdgK (Thiowin_05094).
  D-Fructose 1-phosphate <=> Glycerone phosphate. D-Fructose 1-phosphate <=> Glycerone phosphate + D-Glyceraldehyde (R02568, EC 4.1.2.13). Catalysed by fructose-bisphosphate aldolase, class II: fbaA.
  D-Mannose <=> D-Mannose 6-phosphate. Protein N(pi)-phospho-L-histidine + D-Mannose <=> Protein histidine + D-Mannose 6-phosphate (R02630, EC 2.7.1.191). Catalysed by mannose PTS system EIIA component: manX (Thiowin_00319).
  beta-D-Glucose <=> beta-D-Glucose 6-phosphate. ATP + beta-D-Glucose <=> ADP + beta-D-Glucose 6-phosphate (R01600, EC 2.7.1.2). Catalysed by glucokinase: glk.
  CTP <=> CMP. CTP + H2O <=> CMP + Diphosphate (R00515, EC 3.6.1.9, 3.6.1.-). Catalysed by nucleoside triphosphate diphosphatase: mazG; nucleoside triphosphate pyrophosphatase: maf (Thiowin_03174).
  CMP <=> Cytidine. CMP + H2O <=> Cytidine + Orthophosphate (R00511, EC 3.1.3.5). Catalysed by 5'-nucleotidase: Thiowin_00604; 5'/3'-nucleotidase: surE.
  CDP <=> CMP. ATP + CMP <=> ADP + CDP (R00512, EC 2.7.4.25). Catalysed by CMP/dCMP kinase: cmk (Thiowin_02854).
  dCTP <=> dUTP. dCTP + H2O <=> dUTP + Ammonia (R02325, EC 3.5.4.13). Catalysed by dCTP deaminase: dcd (Thiowin_00744).
  dUDP <=> dUMP. ATP + dUMP <=> ADP + dUDP (R02098, EC 2.7.4.9). Catalysed by dTMP kinase: tmk.
  dUTP <=> UTP. UTP + Formate <=> dUTP + CO2 + H2O (R11635, EC 1.1.98.6). Catalysed by ribonucleoside-triphosphate reductase (formate): nrdD.
  CTP <=> dCTP. CTP + Formate <=> dCTP + CO2 + H2O (R11636, EC 1.1.98.6). Catalysed by ribonucleoside-triphosphate reductase (formate): nrdD.
  Glutaconyl-1-CoA <=> Crotonoyl-CoA. Glutaconyl-1-CoA <=> Crotonoyl-CoA + CO2 (R03028, EC 1.3.8.6, 7.2.4.5). Catalysed by carboxybiotin decarboxylase: gcdB.
  D-Lysine <=> 6-Amino-2-oxohexanoate. D-Lysine + 2-Oxo acid <=> 6-Amino-2-oxohexanoate + D-Amino acid (R02851, EC 2.6.1.21). Catalysed by D-alanine transaminase: dat.
  L-Serine <=> 5,10-Methylenetetrahydromethanopterin. L-Serine + 5,6,7,8-Tetrahydromethanopterin <=> 5,10-Methylenetetrahydromethanopterin + Glycine + H2O (R09099, EC 2.1.2.1). Catalysed by glycine hydroxymethyltransferase: glyA2.
  Chitobiose <=> N-Acetyl-D-glucosamine. Chitobiose + H2O <=> 2 N-Acetyl-D-glucosamine (R00022, EC 3.2.1.52). Catalysed by beta-N-acetylhexosaminidase: nagZ (Thiowin_01189).
  Uroporphyrinogen I <=> Coproporphyrinogen I. Uroporphyrinogen I <=> Coproporphyrinogen I + 4 CO2 (R04972, EC 4.1.1.37). Catalysed by uroporphyrinogen decarboxylase: hemE_3.
  Protoporphyrin <=> Magnesium protoporphyrin. ATP + Protoporphyrin + Magnesium cation + H2O <=> ADP + Orthophosphate + Magnesium protoporphyrin + 2 H+ (R03877, EC 6.6.1.1). Catalysed by magnesium chelatase subunit H: bchH (Thiowin_00757); magnesium chelatase subunit D: bchD (Thiowin_01803); magnesium chelatase subunit I: bchI_1 (Thiowin_01804).
  Magnesium protoporphyrin <=> Magnesium protoporphyrin monomethyl ester. S-Adenosyl-L-methionine + Magnesium protoporphyrin <=> S-Adenosyl-L-homocysteine + Magnesium protoporphyrin monomethyl ester (R04237, EC 2.1.1.11). Catalysed by magnesium-protoporphyrin O-methyltransferase: bchM (Thiowin_00759).
  Divinylprotochlorophyllide <=> Protochlorophyllide. Divinylprotochlorophyllide + 2 H+ <=> Protochlorophyllide (R06271). Catalysed by divinyl protochlorophyllide a 8-vinyl-reductase: bchJ (Thiowin_00767).
  Chlorophyllide <=> Chlorophyll a. Chlorophyllide + Phytyl diphosphate <=> Chlorophyll a + Diphosphate (R06284, EC 2.5.1.62). Catalysed by chlorophyll/bacteriochlorophyll a synthase: bchG (Thiowin_00725).
  Protochlorophyllide <=> Chlorophyllide. Chlorophyllide + Oxidized ferredoxin + 2 ADP + 2 Orthophosphate <=> Protochlorophyllide + Reduced ferredoxin + 2 ATP + 2 H2O (R06282, EC 1.3.7.7). Catalysed by light-independent protochlorophyllide reductase subunit L: bchL (Thiowin_00758); light-independent protochlorophyllide reductase subunit N: bchN (Thiowin_00728); light-independent protochlorophyllide reductase subunit B: bchB (Thiowin_00729).
  Divinylprotochlorophyllide <=> Protochlorophyllide. Protochlorophyllide + 2 Oxidized ferredoxin <=> Divinylprotochlorophyllide + 2 Reduced ferredoxin + 2 H+ (R11519, EC 1.3.7.13). Catalysed by 3,8-divinyl protochlorophyllide a 8-vinyl-reductase (ferredoxin): Thiowin_01546.
  Hydroxyproline <=> L-1-Pyrroline-3-hydroxy-5-carboxylate. Hydroxyproline + NAD+ <=> L-1-Pyrroline-3-hydroxy-5-carboxylate + NADH + H+ (R03291, EC 1.5.1.2). Catalysed by pyrroline-5-carboxylate reductase: proC.
  Hydroxyproline <=> L-1-Pyrroline-3-hydroxy-5-carboxylate. Hydroxyproline + NADP+ <=> L-1-Pyrroline-3-hydroxy-5-carboxylate + NADPH + H+ (R03293, EC 1.5.1.2). Catalysed by pyrroline-5-carboxylate reductase: proC.
  alpha-D-Ribose 1-phosphate <=> D-Ribose 5-phosphate (R01057, EC 5.4.2.2). Catalysed by phosphoglucomutase: pgm; phosphomannomutase / phosphoglucomutase: algC.
  UMP <=> UTP. UTP + H2O <=> UMP + Diphosphate (R00662, EC 3.6.1.9, 3.6.1.-). Catalysed by nucleoside triphosphate diphosphatase: mazG; nucleoside triphosphate pyrophosphatase: maf.
  UMP <=> Uridine. UMP + H2O <=> Uridine + Orthophosphate (R00963, EC 3.1.3.5). Catalysed by 5'-nucleotidase: Thiowin_00604; 5'/3'-nucleotidase: surE.
  UMP <=> Uracil. UMP + Diphosphate <=> Uracil + 5-Phospho-alpha-D-ribose 1-diphosphate (R00966, EC 2.4.2.9). Catalysed by pyrimidine operon attenuation protein / uracil phosphoribosyltransferase: pyrR (Thiowin_00282).
  Riboflavin <=> FMN. FMN + H2O <=> Riboflavin + Orthophosphate (R00548, EC 3.1.3.102). Catalysed by FMN hydrolase / 5-amino-6-(5-phospho-D-ribitylamino)uracil phosphatase: yigB.
  Thiamin diphosphate <=> Thiamin monophosphate. Thiamin diphosphate + H2O <=> Thiamin monophosphate + Orthophosphate (R00615, EC 3.6.1.-). Catalysed by ribosome biogenesis GTPase / thiamine phosphate phosphatase: rsgA_1, rsgA_2, rsgA_3.
  Thiamin diphosphate <=> Thiamin triphosphate. Thiamin diphosphate + ADP <=> Thiamin triphosphate + AMP (R11319, EC 2.7.4.3). Catalysed by adenylate kinase: adk.
  Inositol 1-phosphate <=> myo-Inositol. Inositol 1-phosphate + H2O <=> myo-Inositol + Orthophosphate (R01185, EC 3.1.3.25). Catalysed by myo-inositol-1(or 4)-monophosphatase: suhB_1, suhB_2.
  Triacylated phosphatidyl-myo-inositol monomannoside <=> Triacylated phosphatidyl-myo-inositol dimannoside. GDP-D-mannose + Triacylated phosphatidyl-myo-inositol monomannoside <=> GDP + Triacylated phosphatidyl-myo-inositol dimannoside (R12041, EC 2.4.1.346). Catalysed by phosphatidyl-myo-inositol dimannoside synthase: pimB_3 (Thiowin_02721).
  Triacylated phosphatidyl-myo-inositol dimannoside <=> Triacylated phosphatidyl-myo-inositol trimannoside. GDP-D-mannose + Triacylated phosphatidyl-myo-inositol dimannoside <=> GDP + Triacylated phosphatidyl-myo-inositol trimannoside (R11994, EC 2.4.1.-). Catalysed by alpha-1,6-mannosyltransferase: pimC_1 (Thiowin_01522), pimC_2 (Thiowin_03336).
  Phosphatidyl-myo-inositol monomannoside <=> Phosphatidyl-myo-inositol dimannoside. GDP-D-mannose + Phosphatidyl-myo-inositol monomannoside <=> GDP + Phosphatidyl-myo-inositol dimannoside (R12040, EC 2.4.1.346). Catalysed by phosphatidyl-myo-inositol dimannoside synthase: pimB_3.
  Menaquinone <=> Menaquinol. Menaquinone + H+ + NADH <=> Menaquinol + NAD+ (R02964, EC 1.6.5.2). Catalysed by NAD(P)H dehydrogenase (quinone): Thiowin_03888.
  4-Hydroxybenzaldehyde <=> 4-Cresol. 4-Cresol + 4 Oxidized azurin + H2O <=> 4-Hydroxybenzaldehyde + 4 Reduced azurin + 4 H+ (R02675, EC 1.17.9.1). Catalysed by 4-cresol dehydrogenase (hydroxylating) flavoprotein subunit: pchF (Thiowin_01069).
  2-Polyprenyl-6-methoxyphenol <=> 2-Polyprenyl-6-methoxy-1,4-benzoquinone. 2-Polyprenyl-6-methoxyphenol + Oxygen <=> 2-Polyprenyl-6-methoxy-1,4-benzoquinone + H2O (R08773, EC 1.14.13.-). Catalysed by 2-octaprenyl-6-methoxyphenol hydroxylase: ubiH.
  2-Polyprenyl-6-methoxy-1,4-benzoquinone <=> 2-Polyprenyl-3-methyl-6-methoxy-1,4-benzoquinone. 2-Polyprenyl-6-methoxy-1,4-benzoquinone + S-Adenosyl-L-methionine <=> 2-Polyprenyl-3-methyl-6-methoxy-1,4-benzoquinone + S-Adenosyl-L-homocysteine (R08774). Catalysed by demethylmenaquinone methyltransferase / 2-methoxy-6-polyprenyl-1,4-benzoquinol methylase: ubiE_1.
  2-Polyprenyl-3-methyl-6-methoxy-1,4-benzoquinone <=> 2-Polyprenyl-3-methyl-5-hydroxy-6-methoxy-1,4-benzoquinone. 2-Polyprenyl-3-methyl-6-methoxy-1,4-benzoquinone + Reduced acceptor + Oxygen <=> 2-Polyprenyl-3-methyl-5-hydroxy-6-methoxy-1,4-benzoquinone + Acceptor + H2O (R08775, EC 1.14.13.-). Catalysed by 3-demethoxyubiquinol 3-hydroxylase: coq7.
  Links Ubiquinol and Ubiquinone. 2 Ubiquinol + Oxygen + 4 H+ <=> 2 Ubiquinone + 2 H2O + 4 H+ (R11325, EC 7.1.1.7). Catalysed by cytochrome bd ubiquinol oxidase subunit I: cydA (Thiowin_01374); cytochrome bd ubiquinol oxidase subunit II: cydB (Thiowin_01373).
  meso-2,6-Diaminoheptanedioate <=> UDP-N-acetylmuramoyl-L-alanyl-gamma-D-glutamyl-meso-2,6-diaminopimelate. ATP + UDP-N-acetylmuramoyl-L-alanyl-D-glutamate + meso-2,6-Diaminoheptanedioate <=> ADP + Orthophosphate + UDP-N-acetylmuramoyl-L-alanyl-gamma-D-glutamyl-meso-2,6-diaminopimelate (R02788, EC 6.3.2.13). Catalysed by UDP-N-acetylmuramoyl-L-alanyl-D-glutamate--2,6-diaminopimelate ligase: murE (Thiowin_00982).
  UDP-N-acetylmuramoyl-L-alanyl-gamma-D-glutamyl-meso-2,6-diaminopimelate <=> UDP-N-acetylmuramoyl-L-alanyl-D-glutamyl-6-carboxy-L-lysyl-D-alanyl-D-alanine. ATP + UDP-N-acetylmuramoyl-L-alanyl-gamma-D-glutamyl-meso-2,6-diaminopimelate + D-Alanyl-D-alanine <=> ADP + Orthophosphate + UDP-N-acetylmuramoyl-L-alanyl-D-glutamyl-6-carboxy-L-lysyl-D-alanyl-D-alanine (R04617, EC 6.3.2.10). Catalysed by UDP-N-acetylmuramoyl-tripeptide--D-alanyl-D-alanine ligase: murF (Thiowin_00983).
  UDP-N-acetylmuramoyl-L-alanyl-D-glutamyl-6-carboxy-L-lysyl-D-alanyl-D-alanine <=> Undecaprenyl-diphospho-N-acetylmuramoyl-L-alanyl-D-glutamyl-meso-2,6-diaminopimeloyl-D-alanyl-D-alanine. UDP-N-acetylmuramoyl-L-alanyl-D-glutamyl-6-carboxy-L-lysyl-D-alanyl-D-alanine + di-trans,poly-cis-Undecaprenyl phosphate <=> UMP + Undecaprenyl-diphospho-N-acetylmuramoyl-L-alanyl-D-glutamyl-meso-2,6-diaminopimeloyl-D-alanyl-D-alanine (R05630, EC 2.7.8.13). Catalysed by phospho-N-acetylmuramoyl-pentapeptide-transferase: mraY (Thiowin_00984).
  Undecaprenyl-diphospho-N-acetylmuramoyl-L-alanyl-D-glutamyl-meso-2,6-diaminopimeloyl-D-alanyl-D-alanine <=> Undecaprenyl-diphospho-N-acetylmuramoyl-(N-acetylglucosamine)-L-alanyl-D-glutamyl-meso-2,6-diaminopimeloyl-D-alanyl-D-alanine. Undecaprenyl-diphospho-N-acetylmuramoyl-L-alanyl-D-glutamyl-meso-2,6-diaminopimeloyl-D-alanyl-D-alanine + UDP-N-acetyl-alpha-D-glucosamine <=> Undecaprenyl-diphospho-N-acetylmuramoyl-(N-acetylglucosamine)-L-alanyl-D-glutamyl-meso-2,6-diaminopimeloyl-D-alanyl-D-alanine + UDP (R05032, EC 2.4.1.227). Catalysed by UDP-N-acetylglucosamine--N-acetylmuramyl-(pentapeptide) pyrophosphoryl-undecaprenol N-acetylglucosamine transferase: murG (Thiowin_00987).
  UDP-glucose <=> D-Glucose 1-phosphate. UDP-glucose + H2O <=> UMP + D-Glucose 1-phosphate (R00287, EC 3.6.1.9). Catalysed by nucleoside triphosphate diphosphatase: mazG.
  Sucrose <=> D-Glucose + D-Fructose. Sucrose + H2O <=> D-Fructose + D-Glucose (R00801, EC 3.2.1.20). Catalysed by alpha-glucosidase: yicI (Thiowin_03495).
  Sucrose <=> D-Fructose. Sucrose + Amylose <=> D-Fructose + Amylose (R01823, EC 2.4.1.4). Catalysed by amylosucrase: ams (Thiowin_02639).
  UDP-glucose <=> Sucrose. UDP-glucose + D-Fructose <=> UDP + Sucrose (R00806, EC 2.4.1.13). Catalysed by sucrose synthase: mfpsA_3 (Thiowin_05095).
  alpha,alpha'-Trehalose 6-phosphate <=> alpha,alpha-Trehalose. alpha,alpha'-Trehalose 6-phosphate + H2O <=> alpha,alpha-Trehalose + Orthophosphate (R02778, EC 3.1.3.12). Catalysed by trehalose 6-phosphate phosphatase: otsB (Thiowin_03494).
  Cellobiose <=> D-Glucose. Cellobiose + H2O <=> 2 D-Glucose (R00306, EC 3.2.1.21). Catalysed by beta-glucosidase: bglA_1.
  Cellodextrin <=> Cellobiose. Cellodextrin + (n-2) H2O <=> (n-2) D-Glucose + Cellobiose (R02887, EC 3.2.1.21). Catalysed by beta-glucosidase: bglA_1.
  beta-D-Glucoside <=> D-Glucose. beta-D-Glucoside + H2O <=> D-Glucose + ROH (R03527, EC 3.2.1.21). Catalysed by beta-glucosidase: bglA_1.
  O-Succinyl-L-homoserine <=> L-Homocysteine. O-Succinyl-L-homoserine + Hydrogen sulfide <=> L-Homocysteine + Succinate (R01288, EC 2.5.1.-). Catalysed by O-succinylhomoserine sulfhydrylase: metZ (Thiowin_01920).
  Phenylacetyl-CoA <=> Phenylacetic acid. Phenylacetyl-CoA + H2O <=> Phenylacetic acid + CoA (R09840, EC 3.1.2.-). Catalysed by acyl-CoA thioesterase: paaI (Thiowin_03580).
  3-Hydroxyanthranilate <=> Cinnavalininate. 2 3-Hydroxyanthranilate + 4 Oxygen <=> Cinnavalininate + 2 Superoxide + 2 Hydrogen peroxide + 2 H+ (R02670, EC 1.11.1.21). Catalysed by catalase-peroxidase: katG.
  Nicotinate D-ribonucleotide <=> Deamino-NAD+. Deamino-NAD+ + H2O <=> AMP + Nicotinate D-ribonucleotide (R03004, EC 3.6.1.9). Catalysed by nucleoside triphosphate diphosphatase: mazG.
  Nicotinate D-ribonucleotide <=> Nicotinate D-ribonucleoside. Nicotinate D-ribonucleotide + H2O <=> Nicotinate D-ribonucleoside + Orthophosphate (R03346, EC 3.1.3.5). Catalysed by 5'-nucleotidase: Thiowin_00604; 5'/3'-nucleotidase: surE.
  NAD+ <=> NADP+. ATP + NAD+ <=> ADP + NADP+ (R00104, EC 2.7.1.23). Catalysed by NAD+ kinase: ppnK (Thiowin_02130).
  NAD+ <=> NADP+. NADPH + NAD+ <=> NADP+ + NADH (R00112, EC 1.6.1.1). Catalysed by NAD(P) transhydrogenase: sthA (Thiowin_02966).
  NAD+ <=> NADP+. NADPH + NAD+ + H+ <=> NADP+ + NADH + H+ (R13176, EC 7.1.1.1). Catalysed by proton-translocating NAD(P)+ transhydrogenase subunit alpha: pntAA (Thiowin_00864), pntA (Thiowin_00866); proton-translocating NAD(P)+ transhydrogenase subunit beta: pntB (Thiowin_00867).
  dGDP <=> dGTP. dGTP + Pyruvate <=> dGDP + Phosphoenolpyruvate (R01858, EC 2.7.1.40). Catalysed by pyruvate kinase: pyk, pykA.
  dGDP <=> dGMP. ATP + dGMP <=> ADP + dGDP (R02090, EC 2.7.4.8). Catalysed by guanylate kinase: gmk.
  dCDP <=> dCMP. ATP + dCMP <=> ADP + dCDP (R01665, EC 2.7.4.25). Catalysed by CMP/dCMP kinase: cmk.
  L-Alanine <=> D-Alanine (R00401, EC 5.1.1.1). Catalysed by alanine racemase: dadX (Thiowin_04944).
  D-Arginine <=> 5-Guanidino-2-oxopentanoate. D-Arginine + 2-Oxo acid <=> 5-Guanidino-2-oxopentanoate + D-Amino acid (R02924, EC 2.6.1.21). Catalysed by D-alanine transaminase: dat.
  Indole <=> L-Tryptophan. L-Serine + Indole <=> L-Tryptophan + H2O (R00674, EC 4.2.1.20). Catalysed by tryptophan synthase alpha chain: trpA; tryptophan synthase beta chain: trpB_1; tryptophan synthase beta chain: trpB_2.
  Pyridoxal phosphate <=> Pyridoxamine phosphate. Pyridoxamine phosphate + H2O + Oxygen <=> Pyridoxal phosphate + Ammonia + Hydrogen peroxide (R00277, EC 1.4.3.5). Catalysed by pyridoxamine 5'-phosphate oxidase: pdxH.
  dTTP <=> dTMP. dTTP + H2O <=> dTMP + Diphosphate (R11323, EC 3.6.1.9, 3.6.1.-). Catalysed by nucleoside triphosphate diphosphatase: mazG; nucleoside triphosphate pyrophosphatase: maf.
  Thymidine <=> dTMP. dTMP + H2O <=> Thymidine + Orthophosphate (R01569, EC 3.1.3.5). Catalysed by 5'-nucleotidase: Thiowin_00604; 5'/3'-nucleotidase: surE.
  7,8-Diaminononanoate <=> 8-Amino-7-(carboxyamino)nonanoate. 7,8-Diaminononanoate + CO2 <=> 8-Amino-7-(carboxyamino)nonanoate (R12933, EC 6.3.3.3). Catalysed by dethiobiotin synthetase: bioD1.
  Biotin <=> Biotinyl-5'-AMP. ATP + Biotin <=> Diphosphate + Biotinyl-5'-AMP (R01074, EC 6.3.4.15). Catalysed by BirA family transcriptional regulator, biotin operon repressor / biotin---[acetyl-CoA-carboxylase] ligase: birA (Thiowin_02317).
  Biotinyl-5'-AMP <=> Holo-[carboxylase]. Biotinyl-5'-AMP + Apo-[carboxylase] <=> AMP + Holo-[carboxylase] (R05145, EC 6.3.4.15). Catalysed by BirA family transcriptional regulator, biotin operon repressor / biotin---[acetyl-CoA-carboxylase] ligase: birA.
  Urea <=> HCO3-. Urea + 2 H2O <=> HCO3- + 2 Ammonia (R13420, EC 3.5.1.5). Catalysed by urease subunit alpha: ureC (Thiowin_02963); urease subunit beta: ureB (Thiowin_02964); urease subunit gamma: ureA (Thiowin_02965).
